SRR9275470.asm1 (Gibbons-Lab/2021_microbiome_course_data): Reactions with no subsystem
Organism: an organism or community that the file does not name
42 reactions and 26 genes.

1. Aryl alcohol dehydrogenase
   NADH + Phenylacetaldehyde ⇌ NAD+ + Phenylethyl alcohol  (cytosol)

2. Phosphomethylpyrimidine synthase
   5-amino-1-(5-phospho-D-ribosyl)imidazole + S-Adenosyl-L-methionine → 4-Amino-2-methyl-5-phosphomethylpyrimidine + Carbon monoxide + 5'-Deoxyadenosine + Formate + H+ + L-Methionine  (cytosol)
   Genes: k141_124_80

3. 4-amino-5-hydroxymethyl-2-methylpyrimidine 5-phosphotransferase (ATP)
   4-Amino-2-methyl-5-phosphomethylpyrimidine + ATP → 2-Methyl-4-amino-5-hydroxymethylpyrimidine diphosphate + ADP + H+  (cytosol)

4. Biomass reaction
   0.000223 10-Formyltetrahydrofolate + 0.513689 L-Alanine + 0.000223 S-Adenosyl-L-methionine + 0.295792 L-Arginine + 0.241055 L-Asparagine + 0.241055 L-Aspartate + 54.1248 ATP + 0.005205 Calcium + 0.005205 Chloride + 0.000576 CoA + 0.0001 Co2+ + 0.133508 CTP + 0.000709 Copper + 0.09158 L-Cysteine + 0.026166 DATP + 0.027017 DCTP + 0.027017 DGTP + 0.026166 DTTP + 0.000223 FAD + 0.006715 Fe2+ + 0.007808 Iron (Fe3+) + 0.26316 L-Glutamine + 0.26316 L-Glutamate + 0.612638 Glycine + 0.215096 GTP + 48.6015 H2O + 0.094738 L-Histidine + 0.290529 L-Isoleucine + 0.195193 Potassium + 0.450531 L-Leucine + 0.343161 L-Lysine + 0.153686 L-Methionine + 0.008675 Magnesium + 0.000223 5,10-Methylenetetrahydrofolate + 0.000691 Manganese + 0.0001 Menaquinol 8 + 0.001831 NAD+ + 0.000447 NADP+ + 0.185265 L-Phenylalanine + 0.221055 L-Proline + 0.000223 Pyridoxal 5'-phosphate + 0.000223 Riboflavin C17H20N4O6 + 0.215792 L-Serine + 0.004338 Sulfate + 0.000223 5,6,7,8-Tetrahydrofolate + 0.000223 Thiamine diphosphate + 0.253687 L-Threonine + 0.056843 L-Tryptophan + 0.137896 L-Tyrosine + 0.1 Undecaprenyl-diphospho-N-acetylmuramoyl-(N-acetylglucosamine)-L-ala-D-glu-meso-2,6-diaminopimeloyl-D-ala-D-ala + 0.144104 UTP + 0.423162 L-Valine + 0.000341 Zinc → 53.95 ADP + 53.95 H+ + 53.9457 Phosphate + 0.773903 Diphosphate  (cytosol)

5. Phosphoribosylaminoimidazole carboxylase
   5-amino-1-(5-phospho-D-ribosyl)imidazole + ATP + CO2 + H2O → 5-Carboxyamino-1-(5-phospho-D-ribosyl)imidazole + ADP + 2 H+ + Phosphate  (cytosol)
   Genes: k141_42_150

6. Phosphoribosylaminoimidazole carboxymutase
   5-Carboxyamino-1-(5-phospho-D-ribosyl)imidazole → 5-amino-1-(5-phospho-D-ribosyl)imidazole-4-carboxylate  (cytosol)
   Genes: k141_42_151

7. Anthranilate synthase (NH3)
   Chorismate + Ammonia → Anthranilate + H2O + Pyruvate  (cytosol)
   Genes: k141_114_37 and k141_64_53

8. Pyruvate acetaldehydetransferase (decarboxylating)
   2 H+ + Pyruvate + Thiamine diphosphate → 2-(alpha-Hydroxyethyl)thiamine diphosphate + CO2  (cytosol)
   Genes: k141_61_18 and k141_61_19

9. 2-aceto-2-hydroxybutanoate synthase
   2-(alpha-Hydroxyethyl)thiamine diphosphate + 2-Oxobutanoate → (S)-2-Aceto-2-hydroxybutanoate + H+ + Thiamine diphosphate  (cytosol)
   Genes: k141_61_18 and k141_61_19

10. PDC
   2-(alpha-Hydroxyethyl)thiamine diphosphate ⇌ Acetaldehyde + Thiamine diphosphate  (cytosol)

11. Acetolactate synthase
   2-(alpha-Hydroxyethyl)thiamine diphosphate + Pyruvate → (S)-2-Acetolactate + H+ + Thiamine diphosphate  (cytosol)
   Genes: k141_61_18 and k141_61_19

12. L-asparaginase
   L-Asparagine + H2O → L-Aspartate + H+ + Ammonia  (cytosol)
   Genes: k141_42_163

13. L-aspartate oxidase (deaminating; oxaloacetate)
   L-Aspartate + H2O + O2 → Hydrogen peroxide + H+ + Ammonia + Oxaloacetate  (cytosol)
   Genes: k141_67_66

14. CTP synthase (NH3)
   ATP + Ammonia + UTP → ADP + CTP + H+ + Phosphate  (cytosol)
   Genes: k141_97_30

15. Cysteine lyase (nadph)
   L-Cysteine + H+ + NADPH → L-Alanine + Hydrogen sulfide + NADP+  (cytosol)
   Genes: k141_97_35

16. FGFT
   N2-Formyl-N1-(5-phospho-D-ribosyl)glycinamide + 2 H+ + 5,6,7,8-Tetrahydrofolate → N1-(5-Phospho-D-ribosyl)glycinamide + H2O + 5,10-Methenyltetrahydrofolate  (cytosol)
   Genes: k141_42_125

17. Aldose 1 epimerase
   D-Galactose ⇌ Alpha D galactose  (cytosol)

18. Galactokinase
   Alpha D galactose + ATP → ADP + Alpha-D-Galactose 1-phosphate + H+  (cytosol)
   Genes: k141_99_42

19. Glutamine synthetase
   ATP + L-Glutamate + Ammonia → ADP + L-Glutamine + Phosphate  (cytosol)
   Genes: k141_42_99

20. Glutamyl tRNA synthetase
   ATP + L-Glutamate + TRNA (Glu) → AMP + L-Glutamyl-tRNA(Glu) + Diphosphate  (cytosol)
   Genes: k141_98_4

21. Glycine oxidase
   Glycine + H2O + O2 → Glyoxylate + Hydrogen peroxide + H+ + Ammonia  (cytosol)
   Genes: k141_42_78

22. Glutaredoxin reductase, EC 1.8.4.2
   Glutaredoxin (oxidized) + 2 Reduced glutathione → Glutaredoxin (reduced) + Oxidized glutathione  (cytosol)

23. Carboxylic acid dissociation
   H+ + Bicarbonate ⇌ Carbonic acid  (cytosol)
   Genes: none (spontaneous)

24. Histidinol dehydrogenase
   L-Histidinol + NAD+ → 2 H+ + L-Histidinal + NADH  (cytosol)
   Genes: k141_128_40

25. Histidinal dehydrogenase
   H2O + L-Histidinal + NAD+ → H+ + L-Histidine + NADH  (cytosol)
   Genes: k141_128_40

26. 2C-methyl-D-erythritol 2,4 cyclodiphosphate dehydratase (FRDX)
   2-C-methyl-D-erythritol 2,4-cyclodiphosphate + 2 Reduced ferredoxin + H+ → 2 Oxidized ferredoxin + 1-hydroxy-2-methyl-2-(E)-butenyl 4-diphosphate + H2O  (cytosol)
   Genes: k141_124_63

27. NADH peroxidase, EC 1.11.1.1
   Hydrogen peroxide + H+ + NADH → 2 H2O + NAD+  (cytosol)
   Genes: k141_114_56 or k141_70_25 or (k141_114_55 and k141_114_56)

28. NADH oxidase, EC 1.6.3.1, 1.6.3.3
   H+ + NADH + O2 → Hydrogen peroxide + NAD+  (cytosol)
   Genes: k141_70_25

29. Phosphonate hydrogenase (periplasm)
   H2O + Phosphonate → Hydrogen + Phosphate  (periplasm)
   Genes: k141_98_51

30. L-threonine deaminase
   L-Threonine → 2-Oxobutanoate + H+ + Ammonia  (cytosol)
   Genes: k141_77_2

31. Thiazole phosphate synthesis
   S-Adenosyl-L-methionine + ATP + L-Cysteine + 1-deoxy-D-xylulose 5-phosphate + NADPH + L-Tyrosine → 4-Methyl-5-(2-phosphoethyl)-thiazole + L-Alanine + AMP + CO2 + 4-Cresol + 5'-Deoxyadenosine + 2 H2O + H+ + L-Methionine + NADP+ + Diphosphate  (cytosol)
   Genes: k141_42_78

32. Tryptophan synthase
   C'-(3-Indolyl)-glycerol 3-phosphate → Glyceraldehyde 3-phosphate + Indole  (cytosol)
   Genes: k141_64_121 and k141_64_122

33. Tryptophan synthase
   Indole + L-Serine ⇌ H2O + L-Tryptophan  (cytosol)
   Genes: k141_64_121 and k141_64_122

34. Aromatic amino acid aminotransferase phenylalanine
   Indolepyruvate + L-Phenylalanine ⇌ Phenylpyruvate + L-Tryptophan  (cytosol)
   Genes: k141_114_68

35. Aromatic amino acid aminotransferase phenylalanine
   4-Methyl-2-oxopentanoate + L-Phenylalanine ⇌ L-Leucine + Phenylpyruvate  (cytosol)
   Genes: k141_114_68

36. Aromatic amino acid aminotransferase tryptophan
   4-Methyl-2-oxopentanoate + L-Tryptophan ⇌ Indolepyruvate + L-Leucine  (cytosol)
   Genes: k141_114_68

37. Aromatic amino acid aminotransferase tryptophan
   (S)-3-Methyl-2-oxopentanoate + L-Tryptophan ⇌ L-Isoleucine + Indolepyruvate  (cytosol)
   Genes: k141_114_68

38. Aromatic amino acid aminotransferase phenylalanine
   (S)-3-Methyl-2-oxopentanoate + L-Phenylalanine ⇌ L-Isoleucine + Phenylpyruvate  (cytosol)
   Genes: k141_114_68

39. Aromatic amino acid aminotransferase tyrosine
   (S)-3-Methyl-2-oxopentanoate + L-Tyrosine ⇌ 3-(4-Hydroxyphenyl)pyruvate + L-Isoleucine  (cytosol)
   Genes: k141_114_68

40. Aromatic amino acid aminotransferase tyrosine
   4-Methyl-2-oxopentanoate + L-Tyrosine ⇌ 3-(4-Hydroxyphenyl)pyruvate + L-Leucine  (cytosol)
   Genes: k141_114_68

41. Aromatic amino acid aminotransferase tyrosine
   Phenylpyruvate + L-Tyrosine ⇌ 3-(4-Hydroxyphenyl)pyruvate + L-Phenylalanine  (cytosol)
   Genes: k141_114_68

42. Aromatic amino acid aminotransferase tyrosine
   Indolepyruvate + L-Tyrosine ⇌ 3-(4-Hydroxyphenyl)pyruvate + L-Tryptophan  (cytosol)
   Genes: k141_114_68

Genes: k141_61_18, k141_61_19, k141_124_80, k141_42_150, k141_42_151, k141_114_37, k141_64_53, k141_42_163, k141_67_66, k141_97_30, k141_97_35, k141_42_125, k141_99_42, k141_42_99, k141_98_4, k141_42_78, k141_128_40, k141_124_63, k141_114_56, k141_70_25, k141_114_55, k141_98_51, k141_77_2, k141_64_121, k141_64_122, k141_114_68